One subsystem of Model Exported from COBRA Toolbox (emilpaulitz/PCM), a genome-scale metabolic model of an organism or community that the file does not name: 18 reactions and 9 genes.

1. geranylgeranyl pyrophosphate synthetase d0, EC 2.5.1.29
   [PR0101] Isopentenyl_diphosphate + [PR010301] trans_trans-Farnesyl_diphosphate + 8.15051 prot_G00909 => Diphosphate, Pyrophosphate + Geranylgeranyl_diphosphate  (chloroplast)
   Genes: ATKyr_1_3G23630

2. geranylgeranyl_pyrophosphate_synthetase_d0 (reversible), EC 2.5.1.29
   Diphosphate, Pyrophosphate + Geranylgeranyl_diphosphate + 8.15051 prot_G00909 => [PR0101] Isopentenyl_diphosphate + [PR010301] trans_trans-Farnesyl_diphosphate  (chloroplast)
   Genes: ATKyr_1_3G23630

3. geranylgeranyl pyrophosphate synthetase d0, EC 2.5.1.29
   [PR0101] Isopentenyl_diphosphate + [PR010301] trans_trans-Farnesyl_diphosphate + 8.12197 prot_G00670 => Diphosphate, Pyrophosphate + Geranylgeranyl_diphosphate  (chloroplast)
   Genes: ATKyr_1_3G23660

4. geranylgeranyl_pyrophosphate_synthetase_d0 (reversible), EC 2.5.1.29
   Diphosphate, Pyrophosphate + Geranylgeranyl_diphosphate + 8.12197 prot_G00670 => [PR0101] Isopentenyl_diphosphate + [PR010301] trans_trans-Farnesyl_diphosphate  (chloroplast)
   Genes: ATKyr_1_3G23660

5. geranylgeranyl pyrophosphate synthetase d0, EC 2.5.1.29
   [PR0101] Isopentenyl_diphosphate + [PR010301] trans_trans-Farnesyl_diphosphate + 8.18611 prot_G00749 => Diphosphate, Pyrophosphate + Geranylgeranyl_diphosphate  (chloroplast)
   Genes: ATKyr_1_3G23680

6. geranylgeranyl_pyrophosphate_synthetase_d0 (reversible), EC 2.5.1.29
   Diphosphate, Pyrophosphate + Geranylgeranyl_diphosphate + 8.18611 prot_G00749 => [PR0101] Isopentenyl_diphosphate + [PR010301] trans_trans-Farnesyl_diphosphate  (chloroplast)
   Genes: ATKyr_1_3G23680

7. geranylgeranyl pyrophosphate synthetase d0, EC 2.5.1.29
   [PR0101] Isopentenyl_diphosphate + [PR010301] trans_trans-Farnesyl_diphosphate + 8.05758 prot_G00745 => Diphosphate, Pyrophosphate + Geranylgeranyl_diphosphate  (chloroplast)
   Genes: ATKyr_1_3G38420

8. geranylgeranyl_pyrophosphate_synthetase_d0 (reversible), EC 2.5.1.29
   Diphosphate, Pyrophosphate + Geranylgeranyl_diphosphate + 8.05758 prot_G00745 => [PR0101] Isopentenyl_diphosphate + [PR010301] trans_trans-Farnesyl_diphosphate  (chloroplast)
   Genes: ATKyr_1_3G38420

9. geranylgeranyl pyrophosphate synthetase d0, EC 2.5.1.29
   [PR0101] Isopentenyl_diphosphate + [PR010301] trans_trans-Farnesyl_diphosphate + 8.19722 prot_G00921 => Diphosphate, Pyrophosphate + Geranylgeranyl_diphosphate  (chloroplast)
   Genes: ATKyr_1_3G39060

10. geranylgeranyl_pyrophosphate_synthetase_d0 (reversible), EC 2.5.1.29
   Diphosphate, Pyrophosphate + Geranylgeranyl_diphosphate + 8.19722 prot_G00921 => [PR0101] Isopentenyl_diphosphate + [PR010301] trans_trans-Farnesyl_diphosphate  (chloroplast)
   Genes: ATKyr_1_3G39060

11. geranylgeranyl pyrophosphate synthetase d0, EC 2.5.1.29
   [PR0101] Isopentenyl_diphosphate + [PR010301] trans_trans-Farnesyl_diphosphate + 8.45076 prot_G01093 => Diphosphate, Pyrophosphate + Geranylgeranyl_diphosphate  (chloroplast)
   Genes: ATKyr_1_4G44070

12. geranylgeranyl_pyrophosphate_synthetase_d0 (reversible), EC 2.5.1.29
   Diphosphate, Pyrophosphate + Geranylgeranyl_diphosphate + 8.45076 prot_G01093 => [PR0101] Isopentenyl_diphosphate + [PR010301] trans_trans-Farnesyl_diphosphate  (chloroplast)
   Genes: ATKyr_1_4G44070

13. geranylgeranyl pyrophosphate synthetase d0, EC 2.5.1.29
   [PR0101] Isopentenyl_diphosphate + [PR010301] trans_trans-Farnesyl_diphosphate + 11.6275 prot_Q76FS5 => Diphosphate, Pyrophosphate + Geranylgeranyl_diphosphate  (chloroplast)
   Genes: At1g17050

14. geranylgeranyl_pyrophosphate_synthetase_d0 (reversible), EC 2.5.1.29
   Diphosphate, Pyrophosphate + Geranylgeranyl_diphosphate + 11.6275 prot_Q76FS5 => [PR0101] Isopentenyl_diphosphate + [PR010301] trans_trans-Farnesyl_diphosphate  (chloroplast)
   Genes: At1g17050

15. geranylgeranyl pyrophosphate synthetase d0, EC 2.5.1.29
   [PR0101] Isopentenyl_diphosphate + [PR010301] trans_trans-Farnesyl_diphosphate + 11.2293 prot_Q8S948 => Diphosphate, Pyrophosphate + Geranylgeranyl_diphosphate  (chloroplast)
   Genes: At1g78510

16. geranylgeranyl_pyrophosphate_synthetase_d0 (reversible), EC 2.5.1.29
   Diphosphate, Pyrophosphate + Geranylgeranyl_diphosphate + 11.2293 prot_Q8S948 => [PR0101] Isopentenyl_diphosphate + [PR010301] trans_trans-Farnesyl_diphosphate  (chloroplast)
   Genes: At1g78510

17. geranylgeranyl pyrophosphate synthetase d0, EC 2.5.1.29
   [PR0101] Isopentenyl_diphosphate + [PR010301] trans_trans-Farnesyl_diphosphate + 7.39722 prot_G00987 + 8.45076 prot_G01093 => Diphosphate, Pyrophosphate + Geranylgeranyl_diphosphate  (chloroplast)
   Genes: ATKyr_1_4G44070 and ATKyr_1_4G45730

18. geranylgeranyl_pyrophosphate_synthetase_d0 (reversible), EC 2.5.1.29
   Diphosphate, Pyrophosphate + Geranylgeranyl_diphosphate + 7.39722 prot_G00987 + 8.45076 prot_G01093 => [PR0101] Isopentenyl_diphosphate + [PR010301] trans_trans-Farnesyl_diphosphate  (chloroplast)
   Genes: ATKyr_1_4G44070 and ATKyr_1_4G45730

Subsystem: MetaCyc:geranylgeranyl diphosphate biosynthesis